Pathway: Metabolic pathways - Syngnathus scovelli (Gulf pipefish) (part 3 of 13)
KEGG pathway sscv01100
Organism: Syngnathus scovelli (Gulf pipefish) (Eukaryotes > Animals > Fishes > other Teleostei)
Projected from a reference pathway through KEGG orthologs, so not all of it need apply to this organism.

## Adenine ribonucleotide degradation, AMP => Urate (module M00958, complete in this genome)
2. IMP <=> Inosine. IMP + H2O <=> Inosine + Orthophosphate (R01126, EC 3.1.3.5). Catalysed by 5'-nucleotidase: nt5c2b (125968436), 125970313, nt5c2l1 (125980078), 125980908, nt5c1aa (125987340), 125990336, 125991690, 125991691; 5'-nucleotidase: nt5e (125980532).
3. From the substrate of step 1: AMP <=> Adenosine. AMP + H2O <=> Adenosine + Orthophosphate (R00183, EC 3.1.3.5). Catalysed by 5'-nucleotidase: nt5c2b, 125970313, nt5c2l1, 125980908, nt5c1aa, 125990336, 125991690, 125991691; 5'-nucleotidase: nt5e.
4. Adenosine <=> Inosine. Adenosine + H2O <=> Inosine + Ammonia (R01560, EC 3.5.4.4). Catalysed by adenosine deaminase: ada (125988771); purine-nucleoside/S-methyl-5'-thioadenosine phosphorylase / adenosine deaminase: lacc1; adenosine deaminase CECR1: 125970337, ada2b (125992501).
5. Inosine <=> Hypoxanthine. Inosine + Orthophosphate <=> Hypoxanthine + alpha-D-Ribose 1-phosphate (R01863, EC 2.4.2.1). Catalysed by purine-nucleoside phosphorylase: pnp6 (125971318), pnp4a (125977396), 125985207, pnp5a (125993687); purine-nucleoside/S-methyl-5'-thioadenosine phosphorylase / adenosine deaminase: lacc1.
6. Hypoxanthine <=> Xanthine. Hypoxanthine + NAD+ + H2O <=> Xanthine + NADH + H+ (R01768, EC 1.17.1.4). Catalysed by xanthine dehydrogenase/oxidase: xdh (125988038). Alternatively: Hypoxanthine + Oxygen + H2O <=> Xanthine + Hydrogen peroxide (R01769, EC 1.17.3.2). Catalysed by xanthine dehydrogenase/oxidase: xdh.
7. Xanthine <=> Urate. Xanthine + NAD+ + H2O <=> Urate + NADH + H+ (R02103, EC 1.17.1.4). Catalysed by xanthine dehydrogenase/oxidase: xdh. Alternatively: Xanthine + H2O + Oxygen <=> Urate + Hydrogen peroxide (R02107, EC 1.17.3.2). Catalysed by xanthine dehydrogenase/oxidase: xdh.

## Deoxyribonucleotide biosynthesis, ADP/GDP/CDP/UDP => dATP/dGTP/dCTP/dUTP (module M00053, complete in this genome)
1. ADP <=> dADP. dADP + Thioredoxin disulfide + H2O <=> Thioredoxin + ADP (R02017, EC 1.17.4.1). Catalysed by ribonucleoside-diphosphate reductase subunit M1: rrm1 (125972683); ribonucleoside-diphosphate reductase subunit M2: 125987060, rrm2 (125990495), 125990658.
2. dADP <=> dATP. ATP + dADP <=> ADP + dATP (R01137, EC 2.7.4.6). Catalysed by nucleoside-diphosphate kinase: nme7 (125970742), nme4 (125983168), 125983286, nme3 (125984238), nme6 (125990621), 125991027; adenylate/nucleoside-diphosphate kinase: ak9 (125989808).
3. New starting compound: GDP <=> dGDP. dGDP + Thioredoxin disulfide + H2O <=> GDP + Thioredoxin (R02019, EC 1.17.4.1). Catalysed by ribonucleoside-diphosphate reductase subunit M1: rrm1; ribonucleoside-diphosphate reductase subunit M2: 125987060, rrm2, 125990658.
4. dGDP <=> dGTP. ATP + dGDP <=> ADP + dGTP (R01857, EC 2.7.4.6). Catalysed by nucleoside-diphosphate kinase: nme7, nme4, 125983286, nme3, nme6, 125991027; adenylate/nucleoside-diphosphate kinase: ak9.
5. New starting compound: CDP <=> dCDP. dCDP + Thioredoxin disulfide + H2O <=> Thioredoxin + CDP (R02024, EC 1.17.4.1). Catalysed by ribonucleoside-diphosphate reductase subunit M1: rrm1; ribonucleoside-diphosphate reductase subunit M2: 125987060, rrm2, 125990658.
6. dCDP <=> dCTP. ATP + dCDP <=> ADP + dCTP (R02326, EC 2.7.4.6). Catalysed by nucleoside-diphosphate kinase: nme7, nme4, 125983286, nme3, nme6, 125991027; adenylate/nucleoside-diphosphate kinase: ak9.
7. New starting compound: UDP <=> dUDP. dUDP + Thioredoxin disulfide + H2O <=> Thioredoxin + UDP (R02018, EC 1.17.4.1). Catalysed by ribonucleoside-diphosphate reductase subunit M1: rrm1; ribonucleoside-diphosphate reductase subunit M2: 125987060, rrm2, 125990658.
8. dUDP <=> dUTP. ATP + dUDP <=> ADP + dUTP (R02331, EC 2.7.4.6). Catalysed by nucleoside-diphosphate kinase: nme7, nme4, 125983286, nme3, nme6, 125991027; adenylate/nucleoside-diphosphate kinase: ak9.

## Glucuronate pathway (uronate pathway) (module M00014, complete in this genome)
1. UDP-glucose <=> UDP-glucuronate. UDP-glucose + H2O + 2 NAD+ <=> UDP-glucuronate + 2 NADH + 2 H+ (R00286, EC 1.1.1.22). Catalysed by UDPglucose 6-dehydrogenase: ugdh (125968565).
2. UDP-glucuronate <=> beta-D-Glucuronoside. UDP-glucuronate + ROH <=> UDP + beta-D-Glucuronoside (R01383, EC 2.4.1.17). Catalysed by glucuronosyltransferase: 125967405, 125967406, 125967419, 125970791, 125973676, ugt5g1 (125979842), 125982328, 125984827, 125994052, 125994057.
3. beta-D-Glucuronoside <=> D-Glucuronate. H2O + beta-D-Glucuronoside <=> D-Glucuronate + Alcohol (R01478, EC 3.2.1.31). Catalysed by beta-glucuronidase: gusb (125982309); klotho: kl (125982500).
4. D-Glucuronate <=> L-Gulonate. L-Gulonate + NADP+ <=> D-Glucuronate + NADPH + H+ (R01481, EC 1.1.1.2). Catalysed by alcohol dehydrogenase (NADP+): 125972568, akr1a1a (125993611).
5. L-Gulonate <=> 3-Dehydro-L-gulonate. L-Gulonate + NAD+ <=> 3-Dehydro-L-gulonate + NADH + H+ (R02640, EC 1.1.1.45). Catalysed by L-gulonate 3-dehydrogenase: cryl1 (125974247).
6. 3-Dehydro-L-gulonate <=> L-Xylulose. Reaction R01905. No gene is listed for this step.
7. L-Xylulose <=> Xylitol. Xylitol + NADP+ <=> L-Xylulose + NADPH + H+ (R01904, EC 1.1.1.10). Catalysed by L-xylulose reductase: dcxr (125991052).
8. Xylitol <=> D-Xylulose. Xylitol + NAD+ <=> D-Xylulose + NADH + H+ (R01896, EC 1.1.1.14). Catalysed by L-iditol 2-dehydrogenase: sord (125967156).
9. D-Xylulose <=> D-Xylulose 5-phosphate. ATP + D-Xylulose <=> ADP + D-Xylulose 5-phosphate (R01639, EC 2.7.1.17). Catalysed by xylulokinase: xylb (125986038).

## Heparan sulfate degradation (module M00078, complete in this genome)
1. Heparan sulfate <=> (GlcA)2 (GlcN)1 (GlcNAc)1 (LIdoA)1 (S)4. Heparan sulfate + H2O <=> Heparan sulfate + G13034 (R07811, EC 3.2.1.-). Catalysed by heparanase 2: hpse2 (125978640).
2. (GlcA)2 (GlcN)1 (GlcNAc)1 (LIdoA)1 (S)4 <=> (GlcA)2 (GlcN)1 (GlcNAc)1 (LIdoA)1 (S)3. G13034 + H2O <=> G13035 + Sulfate (R07812, EC 3.1.6.13). Catalysed by iduronate 2-sulfatase: ids (125981373).
3. (GlcA)2 (GlcN)1 (GlcNAc)1 (LIdoA)1 (S)3 <=> (GlcA)2 (GlcN)1 (GlcNAc)1 (S)3. G13035 + H2O <=> G13036 + L-Iduronic acid (R07813, EC 3.2.1.76). Catalysed by L-iduronidase: idua (125993758).
4. (GlcA)2 (GlcN)1 (GlcNAc)1 (S)3 <=> (GlcA)2 (GlcN)1 (GlcNAc)1 (S)2. G13036 + H2O <=> G13037 + Sulfate (R07814, EC 3.10.1.1). Catalysed by N-sulfoglucosamine sulfohydrolase: sgsh (125968605).
5. (GlcA)2 (GlcN)1 (GlcNAc)1 (S)2 <=> (GlcA)2 (GlcNAc)2 (S)2. Acetyl-CoA + G13037 <=> CoA + G13038 (R07815, EC 2.3.1.78). Catalysed by heparan-alpha-glucosaminide N-acetyltransferase: hgsnat (125968536), si:dkey-192p21.6 (125978424).
6. (GlcA)2 (GlcNAc)2 (S)2 <=> (GlcA)2 (GlcNAc)1 (S)2. G13038 + H2O <=> G13039 + N-Acetyl-D-glucosamine (R07816, EC 3.2.1.50). Catalysed by alpha-N-acetylglucosaminidase: naglu (125991784).
7. (GlcA)2 (GlcNAc)1 (S)2 <=> (GlcA)2 (GlcNAc)1 (S)1. Reaction R07817. No gene is listed for this step.
8. (GlcA)2 (GlcNAc)1 (S)1 <=> (GlcA)1 (GlcNAc)1 (S)1. G13040 + H2O <=> G09660 + D-Glucuronate (R07818, EC 3.2.1.31). Catalysed by beta-glucuronidase: gusb.
9. (GlcA)1 (GlcNAc)1 (S)1 <=> (GlcA)1 (GlcNAc)1. G09660 + H2O <=> G02632 + Sulfate (R07819, EC 3.1.6.14). Catalysed by N-acetylglucosamine-6-sulfatase: gnsb (125980009), gnsa (125991952).

## beta-Oxidation, peroxisome, VLCFA (module M00861, complete in this genome)
1. (6Z,9Z,12Z,15Z,18Z,21Z)-Tetracosahexaenoyl-CoA => (2E,6Z,9Z,12Z,15Z,18Z,21Z)-Tetracosaheptaenoyl-CoA. (6Z,9Z,12Z,15Z,18Z,21Z)-Tetracosahexaenoyl-CoA + Oxygen <=> (2E,6Z,9Z,12Z,15Z,18Z,21Z)-Tetracosaheptaenoyl-CoA + Hydrogen peroxide (R07934, EC 1.3.3.6). Catalysed by acyl-CoA oxidase: acox1, acox3.
2. (2E,6Z,9Z,12Z,15Z,18Z,21Z)-Tetracosaheptaenoyl-CoA => (3R,6Z,9Z,12Z,15Z,18Z,21Z)-3-Hydroxytetracosahexaenoyl-CoA. (3R,6Z,9Z,12Z,15Z,18Z,21Z)-3-Hydroxytetracosahexaenoyl-CoA <=> (2E,6Z,9Z,12Z,15Z,18Z,21Z)-Tetracosaheptaenoyl-CoA + H2O (R07935, EC 4.2.1.119). Catalysed by (3R)-3-hydroxyacyl-CoA dehydrogenase / 3a,7a,12a-trihydroxy-5b-cholest-24-enoyl-CoA hydratase / enoyl-CoA hydratase 2: hsd17b4 (125993727).
3. (3R,6Z,9Z,12Z,15Z,18Z,21Z)-3-Hydroxytetracosahexaenoyl-CoA => (6Z,9Z,12Z,15Z,18Z,21Z)-3-Oxotetracosahexaenoyl-CoA. (3R,6Z,9Z,12Z,15Z,18Z,21Z)-3-Hydroxytetracosahexaenoyl-CoA + NAD+ <=> (6Z,9Z,12Z,15Z,18Z,21Z)-3-Oxotetracosahexaenoyl-CoA + NADH + H+ (R07936, EC 1.1.1.-). Catalysed by (3R)-3-hydroxyacyl-CoA dehydrogenase / 3a,7a,12a-trihydroxy-5b-cholest-24-enoyl-CoA hydratase / enoyl-CoA hydratase 2: hsd17b4.
4. (6Z,9Z,12Z,15Z,18Z,21Z)-3-Oxotetracosahexaenoyl-CoA => (4Z,7Z,10Z,13Z,16Z,19Z)-Docosahexaenoyl-CoA. (4Z,7Z,10Z,13Z,16Z,19Z)-Docosahexaenoyl-CoA + Acetyl-CoA <=> CoA + (6Z,9Z,12Z,15Z,18Z,21Z)-3-Oxotetracosahexaenoyl-CoA (R07937, EC 2.3.1.176). Catalysed by sterol carrier protein 2: scp2a (125985489).
5. New starting compound: (6Z,9Z,12Z,15Z,18Z)-Tetracosapentaenoyl-CoA => (2E,6Z,9Z,12Z,15Z,18Z)-Tetracosahexaenoyl-CoA. (6Z,9Z,12Z,15Z,18Z)-Tetracosapentaenoyl-CoA + Oxygen <=> (2E,6Z,9Z,12Z,15Z,18Z)-Tetracosahexaenoyl-CoA + Hydrogen peroxide (R07950, EC 1.3.3.6). Catalysed by acyl-CoA oxidase: acox1, acox3.
6. (2E,6Z,9Z,12Z,15Z,18Z)-Tetracosahexaenoyl-CoA => (3R,6Z,9Z,12Z,15Z,18Z)-3-Hydroxytetracosapentaenoyl-CoA. (3R,6Z,9Z,12Z,15Z,18Z)-3-Hydroxytetracosapentaenoyl-CoA <=> (2E,6Z,9Z,12Z,15Z,18Z)-Tetracosahexaenoyl-CoA + H2O (R07951, EC 4.2.1.119). Catalysed by (3R)-3-hydroxyacyl-CoA dehydrogenase / 3a,7a,12a-trihydroxy-5b-cholest-24-enoyl-CoA hydratase / enoyl-CoA hydratase 2: hsd17b4.
7. (3R,6Z,9Z,12Z,15Z,18Z)-3-Hydroxytetracosapentaenoyl-CoA => (6Z,9Z,12Z,15Z,18Z)-3-Oxotetracosapentaenoyl-CoA. (3R,6Z,9Z,12Z,15Z,18Z)-3-Hydroxytetracosapentaenoyl-CoA + NAD+ <=> (6Z,9Z,12Z,15Z,18Z)-3-Oxotetracosapentaenoyl-CoA + NADH + H+ (R07952, EC 1.1.1.-). Catalysed by (3R)-3-hydroxyacyl-CoA dehydrogenase / 3a,7a,12a-trihydroxy-5b-cholest-24-enoyl-CoA hydratase / enoyl-CoA hydratase 2: hsd17b4.
8. (6Z,9Z,12Z,15Z,18Z)-3-Oxotetracosapentaenoyl-CoA => (4Z,7Z,10Z,13Z,16Z)-Docosapentaenoyl-CoA. (4Z,7Z,10Z,13Z,16Z)-Docosapentaenoyl-CoA + Acetyl-CoA <=> CoA + (6Z,9Z,12Z,15Z,18Z)-3-Oxotetracosapentaenoyl-CoA (R07953, EC 2.3.1.176). Catalysed by sterol carrier protein 2: scp2a.

## Heme biosynthesis, animals and fungi, glycine => heme (module M00868, complete in this genome)
1. Glycine <=> 5-Aminolevulinate. Succinyl-CoA + Glycine <=> 5-Aminolevulinate + CoA + CO2 (R00830, EC 2.3.1.37). Catalysed by 5-aminolevulinate synthase: alas1 (125976835), alas2 (125989376).
2. 5-Aminolevulinate <=> Porphobilinogen. 2 5-Aminolevulinate <=> Porphobilinogen + 2 H2O (R00036, EC 4.2.1.24). Catalysed by porphobilinogen synthase: alad (125979217).
3. Porphobilinogen <=> Hydroxymethylbilane. 4 Porphobilinogen + H2O <=> Hydroxymethylbilane + 4 Ammonia (R00084, EC 2.5.1.61). Catalysed by hydroxymethylbilane synthase: 125972266.
4. Hydroxymethylbilane <=> Uroporphyrinogen III. Hydroxymethylbilane <=> Uroporphyrinogen III + H2O (R03165, EC 4.2.1.75). Catalysed by uroporphyrinogen-III synthase: uros (125991441).
5. Uroporphyrinogen III <=> Coproporphyrinogen III. Uroporphyrinogen III <=> Coproporphyrinogen III + 4 CO2 (R03197, EC 4.1.1.37). Catalysed by uroporphyrinogen decarboxylase: urod (125985074).
6. Coproporphyrinogen III <=> Protoporphyrinogen IX. Coproporphyrinogen III + Oxygen <=> Protoporphyrinogen IX + 2 CO2 + 2 H2O (R03220, EC 1.3.3.3). Catalysed by coproporphyrinogen III oxidase: cpox (125969620).
7. Protoporphyrinogen IX <=> Protoporphyrin. Protoporphyrinogen IX + 3 Oxygen <=> Protoporphyrin + 3 Hydrogen peroxide (R03222, EC 1.3.3.4). Catalysed by protoporphyrinogen/coproporphyrinogen III oxidase: ppox (125975137).
8. Protoporphyrin <=> Heme. Protoporphyrin + Fe2+ <=> Heme + 2 H+ (R00310, EC 4.98.1.1). Catalysed by protoporphyrin/coproporphyrin ferrochelatase: fech (125979512).

## NAD biosynthesis, tryptophan => quinolinate => NAD (module M00912, complete in this genome)
1. L-Tryptophan <=> L-Formylkynurenine. L-Tryptophan + Oxygen <=> L-Formylkynurenine (R00678, EC 1.13.11.11, 1.13.11.52). Catalysed by tryptophan 2,3-dioxygenase: tdo2a (125987146); indoleamine 2,3-dioxygenase: ido1 (125994380).
2. L-Formylkynurenine <=> L-Kynurenine. L-Formylkynurenine + H2O <=> Formate + L-Kynurenine (R01959, EC 3.5.1.9). Catalysed by arylformamidase: afmid (125968623).
3. L-Kynurenine <=> 3-Hydroxy-L-kynurenine. L-Kynurenine + Oxygen + NADPH + H+ <=> 3-Hydroxy-L-kynurenine + NADP+ + H2O (R01960, EC 1.14.13.9). Catalysed by kynurenine 3-monooxygenase: kmo (125978234).
4. 3-Hydroxy-L-kynurenine <=> 3-Hydroxyanthranilate. 3-Hydroxy-L-kynurenine + H2O <=> 3-Hydroxyanthranilate + L-Alanine (R02668, EC 3.7.1.3). Catalysed by kynureninase: kynu (125988279).
5. 3-Hydroxyanthranilate <=> 2-Amino-3-carboxymuconate semialdehyde. 3-Hydroxyanthranilate + Oxygen <=> 2-Amino-3-carboxymuconate semialdehyde (R02665, EC 1.13.11.6). Catalysed by 3-hydroxyanthranilate 3,4-dioxygenase: haao (125978381).
6. 2-Amino-3-carboxymuconate semialdehyde <=> Quinolinate. Quinolinate + H2O <=> 2-Amino-3-carboxymuconate semialdehyde (R04293). Non-enzymatic.
7. Quinolinate <=> Nicotinate D-ribonucleotide. Nicotinate D-ribonucleotide + Diphosphate + CO2 <=> Quinolinate + 5-Phospho-alpha-D-ribose 1-diphosphate (R03348, EC 2.4.2.19). Catalysed by nicotinate-nucleotide pyrophosphorylase (carboxylating): 125969510.
8. Nicotinate D-ribonucleotide <=> Deamino-NAD+. ATP + Nicotinate D-ribonucleotide <=> Diphosphate + Deamino-NAD+ (R03005, EC 2.7.7.1, 2.7.7.18). Catalysed by nicotinamide mononucleotide adenylyltransferase: nmnat3 (125984456), nmnat2 (125985456), nmnat1 (125988623).
9. Deamino-NAD+ <=> NAD+. ATP + Deamino-NAD+ + L-Glutamine + H2O <=> AMP + Diphosphate + NAD+ + L-Glutamate (R00257, EC 6.3.5.1). Catalysed by NAD+ synthase (glutamine-hydrolysing): 125966890.

## Tryptophan metabolism, tryptophan => kynurenine => 2-aminomuconate (module M00038, complete in this genome)
1. L-Tryptophan <=> L-Formylkynurenine. Reaction R00678 (tdo2a, ido1), as in step 1 of module M00912.
2. L-Formylkynurenine <=> L-Kynurenine. Reaction R01959 (afmid), as in step 2 of module M00912.
3. L-Kynurenine <=> 3-Hydroxy-L-kynurenine. Reaction R01960 (kmo), as in step 3 of module M00912.
4. 3-Hydroxy-L-kynurenine <=> 3-Hydroxyanthranilate. Reaction R02668 (kynu), as in step 4 of module M00912.
5. 3-Hydroxyanthranilate <=> 2-Amino-3-carboxymuconate semialdehyde. Reaction R02665 (haao), as in step 5 of module M00912.
6. 2-Amino-3-carboxymuconate semialdehyde <=> 2-Aminomuconate semialdehyde. 2-Amino-3-carboxymuconate semialdehyde <=> 2-Aminomuconate semialdehyde + CO2 (R04323, EC 4.1.1.45). Catalysed by aminocarboxymuconate-semialdehyde decarboxylase: acmsd (125974043).
7. 2-Aminomuconate semialdehyde <=> 2-Aminomuconate. 2-Aminomuconate semialdehyde + NAD+ + H2O <=> 2-Aminomuconate + H+ + NADH (R03889, EC 1.2.1.32). Catalysed by aminomuconate-semialdehyde dehydrogenase: aldh8a1 (125990428).

## Steroid hormone biosynthesis, cholesterol => pregnenolone => progesterone (module M00107, complete in this genome)
1. Cholesterol <=> 20alpha-Hydroxycholesterol. Cholesterol + Oxygen + 2 H+ + 2 Reduced adrenal ferredoxin <=> 20alpha-Hydroxycholesterol + H2O + 2 Oxidized adrenal ferredoxin (R01454, EC 1.14.15.6). Catalysed by cholesterol monooxygenase (side-chain-cleaving): cyp11a1.2 (125970984).
2. 20alpha-Hydroxycholesterol <=> 20alpha,22beta-Dihydroxycholesterol. 20alpha-Hydroxycholesterol + Oxygen + 2 Reduced adrenal ferredoxin + 2 H+ <=> 20alpha,22beta-Dihydroxycholesterol + H2O + 2 Oxidized adrenal ferredoxin (R04854, EC 1.14.15.6). Catalysed by cholesterol monooxygenase (side-chain-cleaving): cyp11a1.2.
3. From the substrate of step 1: Cholesterol <=> 22(R)-Hydroxycholesterol. Cholesterol + Oxygen + 2 Reduced adrenal ferredoxin + 2 H+ <=> 22(R)-Hydroxycholesterol + H2O + 2 Oxidized adrenal ferredoxin (R02723, EC 1.14.15.6). Catalysed by cholesterol monooxygenase (side-chain-cleaving): cyp11a1.2.
4. 22(R)-Hydroxycholesterol <=> 20alpha,22beta-Dihydroxycholesterol. 22(R)-Hydroxycholesterol + Oxygen + 2 Reduced adrenal ferredoxin + 2 H+ <=> 20alpha,22beta-Dihydroxycholesterol + H2O + 2 Oxidized adrenal ferredoxin (R04855, EC 1.14.15.6). Catalysed by cholesterol monooxygenase (side-chain-cleaving): cyp11a1.2.
5. 20alpha,22beta-Dihydroxycholesterol <=> Pregnenolone. 20alpha,22beta-Dihydroxycholesterol + Oxygen + 2 Reduced adrenal ferredoxin + 2 H+ <=> 4-Methylpentanal + Pregnenolone + 2 H2O + 2 Oxidized adrenal ferredoxin (R03933, EC 1.14.15.6). Catalysed by cholesterol monooxygenase (side-chain-cleaving): cyp11a1.2.
6. Pregnenolone <=> Progesterone. Pregnenolone + NAD+ <=> Progesterone + NADH + H+ (R02216, EC 1.1.1.145, 5.3.3.1). Catalysed by 3beta-hydroxy-Delta5-steroid dehydrogenase / steroid Delta-isomerase: hsd3b1 (125973254).

## C19/C18-Steroid hormone biosynthesis, pregnenolone => androstenedione => estrone (module M00110, complete in this genome)
1. Pregnenolone <=> 17alpha-Hydroxypregnenolone. Pregnenolone + [Reduced NADPH---hemoprotein reductase] + Oxygen <=> 17alpha-Hydroxypregnenolone + [Oxidized NADPH---hemoprotein reductase] + H2O (R03783, EC 1.14.14.19). Catalysed by steroid 17alpha-monooxygenase / 17alpha-hydroxyprogesterone deacetylase: cyp17a1 (125978579), cyp17a2 (125992396).
2. 17alpha-Hydroxypregnenolone <=> Dehydroepiandrosterone. 17alpha-Hydroxypregnenolone + [Reduced NADPH---hemoprotein reductase] + Oxygen <=> Dehydroepiandrosterone + Acetate + [Oxidized NADPH---hemoprotein reductase] + H2O (R08517, EC 1.14.14.32). Catalysed by steroid 17alpha-monooxygenase / 17alpha-hydroxyprogesterone deacetylase: cyp17a1, cyp17a2.
3. Dehydroepiandrosterone <=> Androstenedione. Dehydroepiandrosterone + NAD+ <=> Androstenedione + NADH + H+ (R01837, EC 1.1.1.145, 5.3.3.1). Catalysed by 3beta-hydroxy-Delta5-steroid dehydrogenase / steroid Delta-isomerase: hsd3b1.
4. Androstenedione <=> 19-Hydroxyandrost-4-ene-3,17-dione. Androstenedione + [Reduced NADPH---hemoprotein reductase] + Oxygen <=> 19-Hydroxyandrost-4-ene-3,17-dione + [Oxidized NADPH---hemoprotein reductase] + H2O (R01840, EC 1.14.14.14). Catalysed by aromatase: cyp19a1a (125967127), 125970121.
5. 19-Hydroxyandrost-4-ene-3,17-dione <=> 19-Oxoandrost-4-ene-3,17-dione. 19-Hydroxyandrost-4-ene-3,17-dione + [Reduced NADPH---hemoprotein reductase] + Oxygen <=> 19-Oxoandrost-4-ene-3,17-dione + [Oxidized NADPH---hemoprotein reductase] + 2 H2O (R04759, EC 1.14.14.14). Catalysed by aromatase: cyp19a1a, 125970121.
6. 19-Oxoandrost-4-ene-3,17-dione <=> Estrone. 19-Oxoandrost-4-ene-3,17-dione + Oxygen + [Reduced NADPH---hemoprotein reductase] <=> Estrone + Formate + [Oxidized NADPH---hemoprotein reductase] + H2O (R02351, EC 1.14.14.14). Catalysed by aromatase: cyp19a1a, 125970121.

## Pyrimidine degradation, uracil => beta-alanine, thymine => 3-aminoisobutanoate (module M00046, complete in this genome)
1. Uracil <=> 5,6-Dihydrouracil. 5,6-Dihydrouracil + NADP+ <=> Uracil + NADPH + H+ (R00978, EC 1.3.1.2). Catalysed by dihydropyrimidine dehydrogenase (NADP+): dpydb (125984655).
2. 5,6-Dihydrouracil <=> 3-Ureidopropionate. 5,6-Dihydrouracil + H2O <=> 3-Ureidopropionate (R02269, EC 3.5.2.2). Catalysed by dihydropyrimidinase: dpys (125975114).
3. 3-Ureidopropionate <=> beta-Alanine. 3-Ureidopropionate + H2O <=> beta-Alanine + CO2 + Ammonia (R00905, EC 3.5.1.6). Catalysed by beta-ureidopropionase: upb1 (125994722).
4. New starting compound: Thymine <=> (R)-5,6-Dihydrothymine. (R)-5,6-Dihydrothymine + NADP+ <=> Thymine + NADPH + H+ (R01415, EC 1.3.1.2). Catalysed by dihydropyrimidine dehydrogenase (NADP+): dpydb.
5. (R)-5,6-Dihydrothymine <=> (R)-3-Ureidoisobutyrate. (R)-5,6-Dihydrothymine + H2O <=> (R)-3-Ureidoisobutyrate (R03055, EC 3.5.2.2). Catalysed by dihydropyrimidinase: dpys.
6. (R)-3-Ureidoisobutyrate <=> (R)-3-Amino-2-methylpropanoate. (R)-3-Ureidoisobutyrate + H2O <=> (R)-3-Amino-2-methylpropanoate + CO2 + Ammonia (R04666, EC 3.5.1.6). Catalysed by beta-ureidopropionase: upb1.

## Tyrosine degradation, tyrosine => homogentisate (module M00044, complete in this genome)
1. L-Tyrosine <=> 3-(4-Hydroxyphenyl)pyruvate. L-Tyrosine + 2-Oxoglutarate <=> 3-(4-Hydroxyphenyl)pyruvate + L-Glutamate (R00734, EC 2.6.1.1, 2.6.1.5). Catalysed by tyrosine aminotransferase: tat; aspartate aminotransferase, cytoplasmic: 125969008, got1 (125978647); aspartate aminotransferase, mitochondrial: 125967603. Alternatively: L-Tyrosine + H2O + Oxygen <=> 3-(4-Hydroxyphenyl)pyruvate + Ammonia + Hydrogen peroxide (R00729, EC 1.4.3.2). Catalysed by L-amino-acid oxidase: il4i1 (125972298).
2. 3-(4-Hydroxyphenyl)pyruvate <=> Homogentisate. 3-(4-Hydroxyphenyl)pyruvate + Oxygen <=> Homogentisate + CO2 (R02521, EC 1.13.11.27). Catalysed by 4-hydroxyphenylpyruvate dioxygenase: hpda (125982358), hpdb (125994347).
3. Homogentisate <=> 4-Maleylacetoacetate. Homogentisate + Oxygen <=> 4-Maleylacetoacetate (R02519, EC 1.13.11.5). Catalysed by homogentisate 1,2-dioxygenase: hgd (125985948).
4. 4-Maleylacetoacetate <=> 4-Fumarylacetoacetate (R03181, EC 5.2.1.2). Catalysed by maleylacetoacetate isomerase: gstz1 (125980695).
5. 4-Fumarylacetoacetate <=> Acetoacetate + Fumarate. Acetoacetate + Fumarate <=> 4-Fumarylacetoacetate + H2O (R01364, EC 3.7.1.2). Catalysed by fumarylacetoacetase: fah (125966901).

## Tetrahydrobiopterin biosynthesis, GTP => BH4 (module M00842, complete in this genome)
1. GTP <=> Formamidopyrimidine nucleoside triphosphate. GTP + H2O <=> Formamidopyrimidine nucleoside triphosphate (R00428, EC 3.5.4.16). Catalysed by GTP cyclohydrolase IA: gch1 (125967640), gch2 (125991361).
2. Formamidopyrimidine nucleoside triphosphate <=> 2,5-Diaminopyrimidine nucleoside triphosphate. Formamidopyrimidine nucleoside triphosphate + H2O <=> 2,5-Diaminopyrimidine nucleoside triphosphate + Formate (R05046, EC 3.5.4.16). Catalysed by GTP cyclohydrolase IA: gch1, gch2.
3. 2,5-Diaminopyrimidine nucleoside triphosphate <=> 2,5-Diamino-6-(5'-triphosphoryl-3',4'-trihydroxy-2'-oxopentyl)-amino-4-oxopyrimidine (R05048, EC 3.5.4.16). Catalysed by GTP cyclohydrolase IA: gch1, gch2.
4. 2,5-Diamino-6-(5'-triphosphoryl-3',4'-trihydroxy-2'-oxopentyl)-amino-4-oxopyrimidine <=> 7,8-Dihydroneopterin 3'-triphosphate. 7,8-Dihydroneopterin 3'-triphosphate + H2O <=> 2,5-Diamino-6-(5'-triphosphoryl-3',4'-trihydroxy-2'-oxopentyl)-amino-4-oxopyrimidine (R04639, EC 3.5.4.16). Catalysed by GTP cyclohydrolase IA: gch1, gch2.
5. 7,8-Dihydroneopterin 3'-triphosphate <=> 6-Pyruvoyltetrahydropterin. 7,8-Dihydroneopterin 3'-triphosphate <=> 6-Pyruvoyltetrahydropterin + Triphosphate (R04286, EC 4.2.3.12). Catalysed by 6-pyruvoyltetrahydropterin/6-carboxytetrahydropterin synthase: pts (125991609).
6. 6-Pyruvoyltetrahydropterin <=> Tetrahydrobiopterin. Tetrahydrobiopterin + 2 NADP+ <=> 6-Pyruvoyltetrahydropterin + 2 NADPH + 2 H+ (R08208, EC 1.1.1.153). Catalysed by sepiapterin reductase: 125979844, 125987455.

## Pyrimidine deoxyribonucleotide biosynthesis, UDP => dTTP (module M00938, complete in this genome)
1. UDP <=> dUDP. Reaction R02018 (rrm1, 125987060, rrm2, 125990658), as in step 7 of module M00053.
2. dUDP <=> dUTP. Reaction R02331 (nme7, nme4, 125983286, nme3, nme6, 125991027, ak9), as in step 8 of module M00053.
3. dUTP <=> dUMP. dUTP + H2O <=> dUMP + Diphosphate (R02100, EC 3.6.1.23). Catalysed by dUTP diphosphatase: dut (125967576).
4. dUMP <=> dTMP. dUMP + 5,10-Methylenetetrahydrofolate <=> Dihydrofolate + dTMP (R02101, EC 2.1.1.45). Catalysed by thymidylate synthase: tyms (125985888).
5. dTMP <=> dTDP. ATP + dTMP <=> ADP + dTDP (R02094, EC 2.7.4.9). Catalysed by dTMP kinase: dtymk (125970836).
6. dTDP <=> dTTP. ATP + dTDP <=> ADP + dTTP (R02093, EC 2.7.4.6). Catalysed by nucleoside-diphosphate kinase: nme7, nme4, 125983286, nme3, nme6, 125991027; adenylate/nucleoside-diphosphate kinase: ak9.

## C19-Steroid hormone biosynthesis, pregnenolone => testosterone => dihydrotestosterone (module M00976, complete in this genome)
1. Pregnenolone <=> 17alpha-Hydroxypregnenolone. Reaction R03783 (cyp17a1, cyp17a2), as in step 1 of module M00110.
2. 17alpha-Hydroxypregnenolone <=> Dehydroepiandrosterone. Reaction R08517 (cyp17a1, cyp17a2), as in step 2 of module M00110.
3. Dehydroepiandrosterone <=> Androstenedione. Reaction R01837 (hsd3b1), as in step 3 of module M00110.
4. Androstenedione <=> Testosterone. Testosterone + NAD+ <=> Androstenedione + NADH + H+ (R01836, EC 1.1.1.239). Catalysed by 17beta-estradiol 17-dehydrogenase / 3alpha(17beta)-hydroxysteroid dehydrogenase (NAD+) / 3-oxoacyl-[acyl-carrier protein] reductase alpha subunit: hsd17b8 (125987277). Alternatively: Testosterone + NADP+ <=> Androstenedione + NADPH + H+ (R01838, EC 1.1.1.64). Catalysed by testosterone 17beta-dehydrogenase (NADP+): hsd17b3 (125993879).
5. Testosterone <=> Dihydrotestosterone. Dihydrotestosterone + NADP+ <=> Testosterone + NADPH + H+ (R02497, EC 1.3.1.22). Catalysed by 3-oxo-5-alpha-steroid 4-dehydrogenase 1: srd5a1 (125986715); 3-oxo-5-alpha-steroid 4-dehydrogenase 2: srd5a2b (125978990); 3-oxo-5-alpha-steroid 4-dehydrogenase 3 / polyprenol reductase: srd5a3 (125967163).

## C21-Steroid hormone biosynthesis, progesterone => cortisol/cortisone (module M00109, complete in this genome)
1. Progesterone <=> 17alpha-Hydroxyprogesterone. Progesterone + [Reduced NADPH---hemoprotein reductase] + Oxygen <=> 17alpha-Hydroxyprogesterone + [Oxidized NADPH---hemoprotein reductase] + H2O (R02211, EC 1.14.14.19). Catalysed by steroid 17alpha-monooxygenase / 17alpha-hydroxyprogesterone deacetylase: cyp17a1, cyp17a2.
2. 17alpha-Hydroxyprogesterone <=> 11-Deoxycortisol. 17alpha-Hydroxyprogesterone + [Reduced NADPH---hemoprotein reductase] + Oxygen <=> 11-Deoxycortisol + [Oxidized NADPH---hemoprotein reductase] + H2O (R03326, EC 1.14.14.16). Catalysed by steroid 21-monooxygenase: cyp21a2 (125975605).
3. 11-Deoxycortisol <=> Cortisol. 11-Deoxycortisol + 2 Reduced ferredoxin + Oxygen + 2 H+ <=> Cortisol + 2 Oxidized ferredoxin + H2O (R02843, EC 1.14.15.4). Catalysed by steroid 11beta-monooxygenase: 125975714.
4. Cortisol <=> Cortisone. Cortisol + NAD+ <=> Cortisone + NADH + H+ (R02834, EC 1.1.1.-). Catalysed by corticosteroid 11-beta-dehydrogenase isozyme 2: hsd11b2 (125966658). Alternatively: Cortisol + NADP+ <=> Cortisone + NADPH + H+ (R02836, EC 1.1.1.146). Catalysed by corticosteroid 11-beta-dehydrogenase isozyme 1: hsd11b1la (137840671).

## Guanine ribonucleotide biosynthesis, IMP => GDP,GTP (module M00050, complete in this genome)
1. IMP <=> Xanthosine 5'-phosphate. IMP + NAD+ + H2O <=> Xanthosine 5'-phosphate + NADH + H+ (R01130, EC 1.1.1.205). Catalysed by IMP dehydrogenase: impdh1a (125971029), impdh2 (125987899), impdh1b (125992041).
2. Xanthosine 5'-phosphate <=> GMP. ATP + Xanthosine 5'-phosphate + Ammonia <=> AMP + Diphosphate + GMP (R01230, EC 6.3.5.2). Catalysed by GMP synthase (glutamine-hydrolysing): gmps (125972095). Alternatively: ATP + Xanthosine 5'-phosphate + L-Glutamine + H2O <=> AMP + Diphosphate + GMP + L-Glutamate (R01231, EC 6.3.5.2). Catalysed by GMP synthase (glutamine-hydrolysing): gmps.
3. GMP <=> GDP. ATP + GMP <=> ADP + GDP (R00332, EC 2.7.4.8). Catalysed by guanylate kinase: guk1b (125969703), guk1a (125984798).
4. GDP <=> GTP. ATP + GDP <=> ADP + GTP (R00330, EC 2.7.4.6). Catalysed by nucleoside-diphosphate kinase: nme7, nme4, 125983286, nme3, nme6, 125991027; adenylate/nucleoside-diphosphate kinase: ak9.

## Pyrimidine ribonucleotide biosynthesis, UMP => UDP/UTP,CDP/CTP (module M00052, complete in this genome)
1. UMP <=> UDP. ATP + UMP <=> ADP + UDP (R00158, EC 2.7.4.14). Catalysed by UMP-CMP kinase: cmpk1 (125985256); UMP-CMP kinase 2, mitochondrial: cmpk2 (125981299).
2. UDP <=> UTP. ATP + UDP <=> ADP + UTP (R00156, EC 2.7.4.6). Catalysed by nucleoside-diphosphate kinase: nme7, nme4, 125983286, nme3, nme6, 125991027; adenylate/nucleoside-diphosphate kinase: ak9.
3. UTP <=> CTP. ATP + UTP + Ammonia <=> ADP + Orthophosphate + CTP (R00571, EC 6.3.4.2). Catalysed by CTP synthase: ctps1b (125975691). Alternatively: ATP + UTP + L-Glutamine + H2O <=> ADP + Orthophosphate + CTP + L-Glutamate (R00573, EC 6.3.4.2). Catalysed by CTP synthase: ctps1b.
4. CTP <=> CDP. ATP + CDP <=> ADP + CTP (R00570, EC 2.7.4.6). Catalysed by nucleoside-diphosphate kinase: nme7, nme4, 125983286, nme3, nme6, 125991027; adenylate/nucleoside-diphosphate kinase: ak9.

## C1-unit interconversion, eukaryotes (module M00141, complete in this genome)
1. Tetrahydrofolate <=> 5,10-Methylenetetrahydrofolate. 5,10-Methylenetetrahydrofolate + Glycine + H2O <=> Tetrahydrofolate + L-Serine (R00945, EC 2.1.2.1). Catalysed by glycine hydroxymethyltransferase: shmt2 (125976812), shmt1 (125983142).
2. 5,10-Methylenetetrahydrofolate <=> 5,10-Methenyltetrahydrofolate. 5,10-Methylenetetrahydrofolate + NADP+ <=> 5,10-Methenyltetrahydrofolate + NADPH (R01220, EC 1.5.1.5). Catalysed by methylenetetrahydrofolate dehydrogenase (NADP+) / methenyltetrahydrofolate cyclohydrolase / formyltetrahydrofolate synthetase: mthfd1b (125980541). Alternatively: 5,10-Methylenetetrahydrofolate + NAD+ <=> 5,10-Methenyltetrahydrofolate + NADH (R01218, EC 1.5.1.15). Catalysed by methylenetetrahydrofolate dehydrogenase(NAD+) / 5,10-methenyltetrahydrofolate cyclohydrolase: mthfd2l (125993813), mthfd2 (125994143).
3. 5,10-Methenyltetrahydrofolate <=> 10-Formyltetrahydrofolate. 5,10-Methenyltetrahydrofolate + H2O <=> 10-Formyltetrahydrofolate + H+ (R01655, EC 3.5.4.9). Catalysed by methylenetetrahydrofolate dehydrogenase (NADP+) / methenyltetrahydrofolate cyclohydrolase / formyltetrahydrofolate synthetase: mthfd1b; methylenetetrahydrofolate dehydrogenase(NAD+) / 5,10-methenyltetrahydrofolate cyclohydrolase: mthfd2l, mthfd2.
4. 10-Formyltetrahydrofolate <=> Tetrahydrofolate. Tetrahydrofolate + Formate + ATP <=> ADP + Orthophosphate + 10-Formyltetrahydrofolate (R00943, EC 6.3.4.3). Catalysed by methylenetetrahydrofolate dehydrogenase (NADP+) / methenyltetrahydrofolate cyclohydrolase / formyltetrahydrofolate synthetase: mthfd1b; monofunctional C1-tetrahydrofolate synthase, mitochondrial: mthfd1l (125989947).

## Catecholamine biosynthesis, tyrosine => dopamine => noradrenaline => adrenaline (module M00042, complete in this genome)
1. L-Tyrosine <=> 3,4-Dihydroxy-L-phenylalanine. L-Tyrosine + Oxygen <=> 3,4-Dihydroxy-L-phenylalanine + H2O (R00731, EC 1.14.18.1). Catalysed by tyrosinase: tyr (125972234), 125982324. Alternatively: Tetrahydrobiopterin + L-Tyrosine + Oxygen <=> 3,4-Dihydroxy-L-phenylalanine + Dihydrobiopterin + H2O (R01815, EC 1.14.16.2). Catalysed by tyrosine 3-monooxygenase: th (125970525), th2 (125992294).
2. 3,4-Dihydroxy-L-phenylalanine <=> Dopamine. 3,4-Dihydroxy-L-phenylalanine <=> Dopamine + CO2 (R02080, EC 4.1.1.28). Catalysed by aromatic-L-amino-acid/L-tryptophan decarboxylase: ddc (125975188).
3. Dopamine <=> L-Noradrenaline. Dopamine + 2 Ascorbate + Oxygen <=> L-Noradrenaline + 2 Monodehydroascorbate + H2O (R02535, EC 1.14.17.1). Catalysed by dopamine beta-monooxygenase: dbh (125980063).
4. L-Noradrenaline <=> L-Adrenaline. S-Adenosyl-L-methionine + L-Noradrenaline <=> S-Adenosyl-L-homocysteine + L-Adrenaline (R02533, EC 2.1.1.28). Catalysed by phenylethanolamine N-methyltransferase: 125991200.
